Nicotinate and nicotinamide metabolism in Limosilactobacillus reuteri subsp. reuteri JCM 1112 = DSM 20016
Subsystem of Lactobacillus reuteri JCM 1112 (Tjmoutinho/Lactobacillus), a genome-scale metabolic model of Limosilactobacillus reuteri subsp. reuteri JCM 1112 = DSM 20016. It holds 13 reactions and 11 genes.
The model file names no subsystems; reactions are grouped by the subsystem or pathway that their identifiers have in BiGG, VMH, KEGG or MetaCyc, so a group may be only a fragment of its pathway.

1. ATP:NAD+ 2'-phosphotransferase, EC 2.7.1.23
   ATP + NAD <-> NADP + ADP + H+  (cytosol)
   Genes: 557433_._4_._peg_._593

2. 2,6-dihydroxypseudooxynicotinehydrolase, EC 3.7.1.-, 3.7.1.19
   H2O + 2,6-Dihydroxypseudooxynicotine <-> H+ + 2,6-Dihydroxypyridine + 4-Methylaminobutyrate  (cytosol)
   Genes: 557433_._4_._peg_._1772

3. Nicotinate D-ribonucleotide phosphohydrolase, EC 3.1.3.5
   H2O + Nicotinate ribonucleotide -> Phosphate + Nicotinate D-ribonucleoside  (cytosol)
   Genes: 557433_._4_._peg_._1075

4. Nicotinate D-ribonucleoside:orthophosphate ribosyltransferase, EC 2.4.2.1
   Phosphate + Nicotinate D-ribonucleoside <-> H+ + Niacin + Ribose 1-phosphate  (cytosol)
   Genes: 557433_._4_._peg_._117

5. Nicotinate D-ribonucleotide:diphosphate phosphoribosyltransferase, EC 2.4.2.11
   PPi + Nicotinate ribonucleotide <-> PRPP + Niacin  (cytosol)
   Genes: 557433_._4_._peg_._159 or 557433_._4_._peg_._290

6. Nicotinate-nucleotide:pyrophosphate phosphoribosyltransferase (carboxylating), EC 2.4.2.19
   H+ + PRPP + Quinolinate -> CO2 + PPi + Nicotinate ribonucleotide  (cytosol)
   Genes: 557433_._4_._peg_._1501

7. ATP:nicotinamide-nucleotide adenylyltransferase, EC 2.7.7.1, 2.7.7.18
   ATP + Nicotinate ribonucleotide <-> PPi + Deamido-NAD  (cytosol)
   Genes: 557433_._4_._peg_._1285 or 557433_._4_._peg_._1285

8. deamido-NAD+:ammonia ligase (AMP-forming), EC 6.3.1.5, 6.3.5.1
   ATP + NH3 + Deamido-NAD -> NAD + PPi + AMP + 2 H+  (cytosol)
   Genes: 557433_._4_._peg_._291

9. N-Ribosylnicotinamide:orthophosphate ribosyltransferase, EC 2.4.2.1
   Phosphate + N-Ribosylnicotinamide <-> H+ + Nicotinamide + Ribose 1-phosphate  (cytosol)
   Genes: 557433_._4_._peg_._117

10. Nicotinamide amidohydrolase, EC 3.5.1.19, 3.5.1.4
   H2O + Nicotinamide -> NH3 + Niacin  (cytosol)
   Genes: 557433_._4_._peg_._160

11. Nicotinamide ribonucleotide phosphohydrolase, EC 3.1.3.5
   H2O + Nicotinamide ribonucleotide -> Phosphate + N-Ribosylnicotinamide  (cytosol)
   Genes: 557433_._4_._peg_._1075

12. ATP:N-ribosylnicotinamide 5'-phosphotransferase, EC 2.7.1.22
   ATP + N-Ribosylnicotinamide <-> ADP + H+ + Nicotinamide ribonucleotide  (cytosol)
   Genes: 557433_._4_._peg_._719

13. ATP:nicotinamide-nucleotide adenylyltransferase, EC 2.7.7.1, 2.7.7.18
   ATP + Nicotinamide ribonucleotide <-> NAD + PPi  (cytosol)
   Genes: 557433_._4_._peg_._1285

Genes: 557433_._4_._peg_._1075, 557433_._4_._peg_._1501, 557433_._4_._peg_._160, 557433_._4_._peg_._1285, 557433_._4_._peg_._117, 557433_._4_._peg_._159, 557433_._4_._peg_._290, 557433_._4_._peg_._719, 557433_._4_._peg_._593, 557433_._4_._peg_._1772, 557433_._4_._peg_._291